# Biotin metabolism - Buchnera aphidicola APS (Acyrthosiphon pisum)
KEGG pathway buc00780
Organism: Buchnera aphidicola APS (Acyrthosiphon pisum) (Prokaryotes > Bacteria > Enterobacteria > Buchnera)
Genes are placed on KEGG's reference pathway by orthology. The organism may not use every step.
Class: Metabolism > Metabolism of cofactors and vitamins

[Pimeloyl-ACP biosynthesis, BioC-BioH pathway, malonyl-ACP => pimeloyl-ACP (module M00572, partly present)]
1. Malonyl-[acyl-carrier protein] => Malonyl-[acp] methyl ester. Reaction R09543. No gene is listed for this step.
2. Malonyl-[acp] methyl ester => 3-Ketoglutaryl-[acp] methyl ester. Malonyl-[acp] methyl ester + Malonyl-[acyl-carrier protein] <=> 3-Ketoglutaryl-[acp] methyl ester + CO2 + Acyl-carrier protein (R10115, EC 2.3.1.41). Catalysed by 3-oxoacyl-[acyl-carrier-protein] synthase I: fabB (BU092).
3. 3-Ketoglutaryl-[acp] methyl ester => 3-Hydroxyglutaryl-[acp] methyl ester. 3-Ketoglutaryl-[acp] methyl ester + NADPH + H+ <=> 3-Hydroxyglutaryl-[acp] methyl ester + NADP+ (R10116, EC 1.1.1.100). Catalysed by 3-oxoacyl-[acyl-carrier protein] reductase: fabG (BU351).
4. 3-Hydroxyglutaryl-[acp] methyl ester => Enoylglutaryl-[acp] methyl ester. Reaction R10117. No gene is listed for this step.
5. Enoylglutaryl-[acp] methyl ester => Glutaryl-[acp] methyl ester. Enoylglutaryl-[acp] methyl ester + NADPH + H+ <=> Glutaryl-[acp] methyl ester + NADP+ (R10118, EC 1.3.1.10). Catalysed by enoyl-[acyl-carrier protein] reductase I: fabI (BU265).
6. Glutaryl-[acp] methyl ester => 3-Ketopimeloyl-[acp] methyl ester. Glutaryl-[acp] methyl ester + Malonyl-[acyl-carrier protein] <=> 3-Ketopimeloyl-[acp] methyl ester + CO2 + Acyl-carrier protein (R10119, EC 2.3.1.41). Catalysed by 3-oxoacyl-[acyl-carrier-protein] synthase I: fabB.
7. 3-Ketopimeloyl-[acp] methyl ester => 3-Hydroxypimeloyl-[acp] methyl ester. 3-Ketopimeloyl-[acp] methyl ester + NADPH + H+ <=> 3-Hydroxypimeloyl-[acp] methyl ester + NADP+ (R10120, EC 1.1.1.100). Catalysed by 3-oxoacyl-[acyl-carrier protein] reductase: fabG.
8. 3-Hydroxypimeloyl-[acp] methyl ester => Enoylpimeloyl-[acp] methyl ester. Reaction R10121. No gene is listed for this step.
9. Enoylpimeloyl-[acp] methyl ester => Pimeloyl-[acyl-carrier protein] methyl ester. Enoylpimeloyl-[acp] methyl ester + NADPH + H+ <=> Pimeloyl-[acyl-carrier protein] methyl ester + NADP+ (R10122, EC 1.3.1.10). Catalysed by enoyl-[acyl-carrier protein] reductase I: fabI.
10. Pimeloyl-[acyl-carrier protein] methyl ester => Pimeloyl-[acyl-carrier protein]. Reaction R09725. No gene is listed for this step.

[Biotin biosynthesis, pimeloyl-ACP/CoA => biotin (module M00123, partly present)]
1. Pimeloyl-[acyl-carrier protein] => 8-Amino-7-oxononanoate. Reaction R10124. No gene is listed for this step.
2. New starting compound: Pimeloyl-CoA => 8-Amino-7-oxononanoate. Reaction R03210. No gene is listed for this step.
3. 8-Amino-7-oxononanoate => 7,8-Diaminononanoate. S-Adenosyl-L-methionine + 8-Amino-7-oxononanoate <=> S-Adenosyl-4-methylthio-2-oxobutanoate + 7,8-Diaminononanoate (R03231, EC 2.6.1.62). Catalysed by adenosylmethionine---8-amino-7-oxononanoate aminotransferase: bioA (BU292).
4. 7,8-Diaminononanoate => Dethiobiotin. ATP + 7,8-Diaminononanoate + CO2 <=> ADP + Orthophosphate + Dethiobiotin (R03182, EC 6.3.3.3). Catalysed by dethiobiotin synthetase: bioD (BU290).
5. Dethiobiotin => Biotin. Dethiobiotin + Sulfur donor + 2 S-Adenosyl-L-methionine + 2 e- + 2 H+ <=> Biotin + 2 L-Methionine + 2 5'-Deoxyadenosine (R01078, EC 2.8.1.6). Catalysed by biotin synthase: bioB (BU291).

[Further reactions]
  8-Amino-7-(carboxyamino)nonanoate => Dethiobiotin. 8-Amino-7-(carboxyamino)nonanoate + ATP <=> Dethiobiotin + ADP + Orthophosphate (R12934, EC 6.3.3.3). Catalysed by dethiobiotin synthetase: bioD.
